Nicotinate and nicotinamide metabolism in Staphylococcus intermedius
Subsystem of 1285.5 (emmamglass/ProbioticsAndWomensHealth), a genome-scale metabolic model of Staphylococcus intermedius. It holds 15 reactions and 21 genes.
The model file names no subsystems; reactions are grouped by the subsystem or pathway that their identifiers have in BiGG, VMH, KEGG or MetaCyc, so a group may be only a fragment of its pathway.
Identifiers like hin:HI1363 are KEGG genes, often of other species, which seem to stand in for this genome's matching genes.

1. Nad(P)(+) Transhydrogenase (B-Specific), EC 1.6.1.1, 1.6.1.2, 1.6.1.3
   NAD + NADPH ⇌ NADH + NADP  (cytosol)
   Genes: hin:HI1363 or hit:NTHI1801

2. Rxnbwi-19.X, EC 2.7.1.23
   ATP + NAD ⇌ NADP + ADP + H+  (cytosol)
   Genes: ssd:SPSINT_0687

3. Quinolinate Synthase, EC 2.5.1.72
   Iminoaspartate + Glycerone-phosphate → Quinolinate + 2 H2O + Phosphate + H+  (cytosol)
   Genes: saga:M5M_19155

4. Atp:Nicotinamide-Nucleotide Adenylyltransferase, Nucleus, EC 2.7.7.1, 2.7.7.18
   Nicotinamide ribonucleotide + ATP ⇌ NAD + PPi  (cytosol)
   Genes: ssd:SPSINT_1362 or smf:Smon_0517 or clt:CM240_1495 or mul:MUL_3692

5. Atp:Nicotinamide-Nucleotide Adenylyltransferase, Nucleus, EC 2.7.7.1, 2.7.7.18
   Nicotinate ribonucleotide + ATP → Deamido-NAD + PPi  (cytosol)
   Genes: ssd:SPSINT_1362 or smf:Smon_0517 or clt:CM240_1495 or mul:MUL_3692

6. Nad(+) Synthetase, EC 6.3.1.5, 6.3.5.1
   ATP + NH3 + Deamido-NAD → NAD + PPi + AMP + 2 H+  (cytosol)
   Genes: sdp:NCTC12225_00899

7. Nicotinamide ribonucleotide phosphohydrolase, EC 3.1.3.5
   H2O + Nicotinamide ribonucleotide ⇌ N-Ribosylnicotinamide + Phosphate  (cytosol)
   Genes: bsm:BSM4216_1279 or sdp:NCTC12225_02140 or cpip:CJF12_05395 or tco:Theco_1499 or bana:BARAN1_0251

8. N-ribosylnicotinamide ribohydrolase, EC 3.2.2.-, 3.2.2.1
   H2O + N-Ribosylnicotinamide → Nicotinamide + H+ + beta-D-Ribofuranose  (cytosol)
   Genes: sdp:NCTC12225_00272 or ppe:PEPE_0161

9. Nicotinamidase, EC 3.5.1.19, 3.5.1.4
   H2O + Nicotinamide ⇌ Niacin + NH3  (cytosol)
   Genes: dku:Desku_1472

10. Nicotinate Phosphoribosyltransferase, EC 2.4.2.11
   PPi + Nicotinate ribonucleotide ⇌ PRPP + Niacin  (cytosol)
   Genes: sdp:NCTC12225_00898 or aaxa:NCTC10138_01451

11. Nicotinate D-ribonucleoside:orthophosphate ribosyltransferase, EC 2.4.2.1
   Nicotinate D-ribonucleoside + Phosphate ⇌ H+ + Niacin + Ribose 1-phosphate  (cytosol)
   Genes: sdp:NCTC12225_00752

12. N-Ribosylnicotinamide:orthophosphate ribosyltransferase, EC 2.4.2.1
   Phosphate + N-Ribosylnicotinamide ⇌ H+ + Nicotinamide + Ribose 1-phosphate  (cytosol)
   Genes: sdp:NCTC12225_00752

13. ATP:N-ribosylnicotinamide 5'-phosphotransferase, EC 2.7.1.22
   ATP + N-Ribosylnicotinamide ⇌ ADP + H+ + Nicotinamide ribonucleotide  (cytosol)
   Genes: smf:Smon_0517

14. Nicotinamide-D-ribonucleotide amidohydrolase, EC 3.5.1.42
   H2O + Nicotinamide ribonucleotide ⇌ NH3 + Nicotinate ribonucleotide  (cytosol)
   Genes: sdp:NCTC12225_01721

15. Nicotinate D-ribonucleotide phosphohydrolase, EC 3.1.3.5
   H2O + Nicotinate ribonucleotide → Nicotinate D-ribonucleoside + Phosphate  (cytosol)
   Genes: bsm:BSM4216_1279 or sdp:NCTC12225_02140 or cpip:CJF12_05395 or tco:Theco_1499 or bana:BARAN1_0251